Fatty acid oxidation in Homo sapiens (part 4 of 7)
Subsystem of ecModel (SysBioChalmers/EnzymeConstrained_humanModels), a genome-scale metabolic model of Homo sapiens. It holds 961 reactions and 56 genes.

459. Production of Tiglylcarnitine (reversible) (No2) (C51CPT1_REVNo2)
   0.0057438 prot_Q92523 [extracellular] + pmet_C51CPT1_REV [cytosol] → L-carnitine [cytosol] + tiglyl-CoA [cytosol]
   Genes: CPT1B

460. Production of Tiglylcarnitine (No2) (C51CPT1No2)
   0.0057438 prot_Q92523 [extracellular] + pmet_C51CPT1 [cytosol] → CoA [cytosol] + Tiglyl Carnitine [cytosol]
   Genes: CPT1B

461. Production of 3-Hydroxybytyryl Carnitinec (reversible) (No2) (C4OHc_REVNo2)
   0.0057438 prot_Q92523 [extracellular] + pmet_C4OHc_REV [cytosol] → L-carnitine [cytosol] + (R)-3-hydroxybutanoyl-CoA [cytosol]
   Genes: CPT1B

462. Production of 3-Hydroxybytyryl Carnitinec (No2) (C4OHcNo2)
   0.0057438 prot_Q92523 [extracellular] + pmet_C4OHc [cytosol] → CoA [cytosol] + 3-Hydroxy Butyryl Carnitine [cytosol]
   Genes: CPT1B

463. Production of 3-Hydroxyoctadecanoylcarnitine (reversible) (No2) (C18OHc_REVNo2)
   0.0057438 prot_Q92523 [extracellular] + pmet_C18OHc_REV [cytosol] → L-carnitine [cytosol] + (S)-3-Hydroxyoctadecanoyl Coenzyme A [cytosol]
   Genes: CPT1B

464. Production of 3-Hydroxyoctadecanoylcarnitine (No2) (C18OHcNo2)
   0.0057438 prot_Q92523 [extracellular] + pmet_C18OHc [cytosol] → CoA [cytosol] + 3-Hydroxyoctadecanoyl Carnitine [cytosol]
   Genes: CPT1B

465. Production of 3-Hydroxyoctadecadienoylcarnitine (reversible) (No2) (C182OHc_REVNo2)
   0.0057438 prot_Q92523 [extracellular] + pmet_C182OHc_REV [cytosol] → L-carnitine [cytosol] + 3-Hydroxyoctadecadienoyl Coenzyme A [cytosol]
   Genes: CPT1B

466. Production of 3-Hydroxyoctadecadienoylcarnitine (No2) (C182OHcNo2)
   0.0057438 prot_Q92523 [extracellular] + pmet_C182OHc [cytosol] → CoA [cytosol] + 3-Hydroxyoctadecadienoylcarnitine [cytosol]
   Genes: CPT1B

467. Production of 3-Hydroxyhexadecanoylcarnitinec (reversible) (No2) (C16OHc_REVNo2)
   0.0057438 prot_Q92523 [extracellular] + pmet_C16OHc_REV [cytosol] → L-carnitine [cytosol] + 3-Hydroxyhexadecanoyl Coenzyme A [cytosol]
   Genes: CPT1B

468. Production of 3-Hydroxyhexadecanoylcarnitinec (No2) (C16OHcNo2)
   0.0057438 prot_Q92523 [extracellular] + pmet_C16OHc [cytosol] → CoA [cytosol] + 3-Hydroxyhexadecanoylcarnitine [cytosol]
   Genes: CPT1B

469. Production of Suberylcarnitine (reversible) (No2) (C8DCc_REVNo2)
   0.0057438 prot_Q92523 [extracellular] + pmet_C8DCc_REV [cytosol] → L-carnitine [cytosol] + Suberyl Coenzyme A [cytosol]
   Genes: CPT1B

470. Thioesterification of Sebacoylcoa for Release into Cytosol (No1) (SEBCOAPETNo1)
   H2O [peroxisome] + Sebacoyl Coenzyme A [peroxisome] + 1.5964e-07 prot_O14734 [extracellular] → CoA [peroxisome] + H+ [peroxisome] + Sebacicacid [peroxisome]
   Genes: ACOT8

471. Formation of 3-Hydroxy-Sebacoyl Coa (arm) (arm_3OHSEBCOAx)
   H2O + O2 + Sebacoyl Coenzyme A → pmet_3OHSEBCOAx  (peroxisome)
   Genes: (EHHADH and ACOX1) or (ECH1 and ACOX1)

472. Formation of 3-Hydroxy-Sebacoyl Coa (No1) (3OHSEBCOAxNo1)
   1.5288e-07 prot_Q08426 [extracellular] + 1.5288e-07 prot_Q15067 [extracellular] + pmet_3OHSEBCOAx [peroxisome] → H2O2 [peroxisome] + 3-Hydroxy-Sebacoyl Coenzyme A [peroxisome]
   Genes: EHHADH and ACOX1

473. Formation of 3-Hydroxy-Sebacoyl Coa (No2) (3OHSEBCOAxNo2)
   12.8601 prot_Q15067 [extracellular] + 12.8601 prot_Q13011 [extracellular] + pmet_3OHSEBCOAx [peroxisome] → H2O2 [peroxisome] + 3-Hydroxy-Sebacoyl Coenzyme A [peroxisome]
   Genes: ECH1 and ACOX1

474. Beta Oxidation of Long Chain Fatty Acid (arm) (arm_FAOXC16080x)
   4 CoA + 4 H2O + 4 NAD+ + 4 O2 + palmitoyl-CoA → pmet_FAOXC16080x  (peroxisome)
   Genes: (ACAA1 and HSD17B4 and ACOX1) or (ACAA1 and EHHADH and ACOX1)

475. Beta Oxidation of Long Chain Fatty Acid (No1) (FAOXC16080xNo1)
   3.5613e-06 prot_Q15067 [extracellular] + 3.5613e-06 prot_P09110 [extracellular] + 3.5613e-06 prot_P51659 [extracellular] + pmet_FAOXC16080x [peroxisome] → 4 acetyl-CoA [peroxisome] + 4 H+ [peroxisome] + 4 H2O2 [peroxisome] + 4 NADH [peroxisome] + octanoyl-CoA [peroxisome]
   Genes: ACAA1 and HSD17B4 and ACOX1

476. Fatty Acid Beta Oxidation (C8->C6), Peroxisomal (No1) (FAOXC8C6xNo1)
   CoA [peroxisome] + H2O [peroxisome] + NAD+ [peroxisome] + O2 [peroxisome] + octanoyl-CoA [peroxisome] + 1.5288e-07 prot_Q08426 [extracellular] + 1.5288e-07 prot_Q15067 [extracellular] + 1.5288e-07 prot_P09110 [extracellular] + 1.5288e-07 prot_P51659 [extracellular] → acetyl-CoA [peroxisome] + H+ [peroxisome] + H2O2 [peroxisome] + hexanoyl-CoA [peroxisome] + NADH [peroxisome]
   Genes: ACAA1 and EHHADH and HSD17B4 and ACOX1

477. Fatty Acid Beta Oxidation (C6->C4), Peroxisomal (No1) (FAOXC6C4xNo1)
   CoA [peroxisome] + H2O [peroxisome] + hexanoyl-CoA [peroxisome] + NAD+ [peroxisome] + O2 [peroxisome] + 1.5288e-07 prot_Q08426 [extracellular] + 1.5288e-07 prot_Q15067 [extracellular] + 1.5288e-07 prot_P09110 [extracellular] + 1.5288e-07 prot_P51659 [extracellular] → acetyl-CoA [peroxisome] + butyryl-CoA [peroxisome] + H+ [peroxisome] + H2O2 [peroxisome] + NADH [peroxisome]
   Genes: ACAA1 and EHHADH and HSD17B4 and ACOX1

478. Beta Oxidation of Long Chain Fatty Acid (No2) (FAOXC16080xNo2)
   6.1151e-07 prot_Q08426 [extracellular] + 6.1151e-07 prot_Q15067 [extracellular] + 6.1151e-07 prot_P09110 [extracellular] + pmet_FAOXC16080x [peroxisome] → 4 acetyl-CoA [peroxisome] + 4 H+ [peroxisome] + 4 H2O2 [peroxisome] + 4 NADH [peroxisome] + octanoyl-CoA [peroxisome]
   Genes: ACAA1 and EHHADH and ACOX1

479. Fatty Acid Beta Oxidation (C16->C14), Peroxisomal (No1) (FAOXC16C14xNo1)
   CoA [peroxisome] + H2O [peroxisome] + NAD+ [peroxisome] + O2 [peroxisome] + palmitoyl-CoA [peroxisome] + 1.5288e-07 prot_Q08426 [extracellular] + 1.5288e-07 prot_Q15067 [extracellular] + 1.5288e-07 prot_P09110 [extracellular] + 1.5288e-07 prot_P51659 [extracellular] → acetyl-CoA [peroxisome] + H+ [peroxisome] + H2O2 [peroxisome] + myristoyl-CoA [peroxisome] + NADH [peroxisome]
   Genes: ACAA1 and EHHADH and HSD17B4 and ACOX1

480. Fatty Acid Beta Oxidation (C14->C12), Peroxisomal (No1) (FAOXC14C12xNo1)
   CoA [peroxisome] + H2O [peroxisome] + myristoyl-CoA [peroxisome] + NAD+ [peroxisome] + O2 [peroxisome] + 1.5288e-07 prot_Q08426 [extracellular] + 1.5288e-07 prot_Q15067 [extracellular] + 1.5288e-07 prot_P09110 [extracellular] + 1.5288e-07 prot_P51659 [extracellular] → acetyl-CoA [peroxisome] + H+ [peroxisome] + H2O2 [peroxisome] + lauroyl-CoA [peroxisome] + NADH [peroxisome]
   Genes: ACAA1 and EHHADH and HSD17B4 and ACOX1

481. Fatty Acid Beta Oxidation (C12->C10), Peroxisomal (No1) (FAOXC12C10xNo1)
   CoA [peroxisome] + H2O [peroxisome] + lauroyl-CoA [peroxisome] + NAD+ [peroxisome] + O2 [peroxisome] + 1.5288e-07 prot_Q08426 [extracellular] + 1.5288e-07 prot_Q15067 [extracellular] + 1.5288e-07 prot_P09110 [extracellular] + 1.5288e-07 prot_P51659 [extracellular] → acetyl-CoA [peroxisome] + decanoyl-CoA [peroxisome] + H+ [peroxisome] + H2O2 [peroxisome] + NADH [peroxisome]
   Genes: ACAA1 and EHHADH and HSD17B4 and ACOX1

482. Fatty Acid Beta Oxidation (C10->C8), Peroxisomal (No1) (FAOXC10C8xNo1)
   CoA [peroxisome] + decanoyl-CoA [peroxisome] + H2O [peroxisome] + NAD+ [peroxisome] + O2 [peroxisome] + 1.5288e-07 prot_Q08426 [extracellular] + 1.5288e-07 prot_Q15067 [extracellular] + 1.5288e-07 prot_P09110 [extracellular] + 1.5288e-07 prot_P51659 [extracellular] → acetyl-CoA [peroxisome] + H+ [peroxisome] + H2O2 [peroxisome] + NADH [peroxisome] + octanoyl-CoA [peroxisome]
   Genes: ACAA1 and EHHADH and HSD17B4 and ACOX1

483. Carnitine Dimethyl Nonanoyl Transferase, Revsible, Peroxisomal (reversible) (No2) (CSNAT2x_REVNo2)
   7.215e-06 prot_P43155 [extracellular] + pmet_CSNAT2x_REV [peroxisome] → L-carnitine [peroxisome] + 4,8 Dimethylnonanoyl Coenzyme A [peroxisome]
   Genes: CRAT

484. Carnitine Dimethyl Nonanoyl Transferase, Revsible, Peroxisomal (No2) (CSNAT2xNo2)
   7.215e-06 prot_P43155 [extracellular] + pmet_CSNAT2x [peroxisome] → CoA [peroxisome] + 4,8-dimethylnonanoylcarnitine [peroxisome]
   Genes: CRAT

485. Thioesterification of Succinyl Coenzyme A for Release into Cytosol (No1) (SUCCOAPETNo1)
   H2O [peroxisome] + succinyl-CoA [peroxisome] + 1.462e-06 prot_O14734 [extracellular] → CoA [peroxisome] + H+ [peroxisome] + succinate [peroxisome]
   Genes: ACOT8

486. Formation of 3-Hydroxy-Adipoyl Coa (arm) (arm_3HADICOAx)
   H2O + O2 + Adipoyl Coenzyme A → pmet_3HADICOAx  (peroxisome)
   Genes: (EHHADH and ACOX1) or (ECH1 and ACOX1)

487. Formation of 3-Hydroxy-Adipoyl Coa (No1) (3HADICOAxNo1)
   1.5288e-07 prot_Q08426 [extracellular] + 1.5288e-07 prot_Q15067 [extracellular] + pmet_3HADICOAx [peroxisome] → H2O2 [peroxisome] + 3-Hydroxy-Adipoyl Coenzyme A [peroxisome]
   Genes: EHHADH and ACOX1

488. Formation of 3-Hydroxy-Adipoyl Coa (No2) (3HADICOAxNo2)
   12.8601 prot_Q15067 [extracellular] + 12.8601 prot_Q13011 [extracellular] + pmet_3HADICOAx [peroxisome] → H2O2 [peroxisome] + 3-Hydroxy-Adipoyl Coenzyme A [peroxisome]
   Genes: ECH1 and ACOX1

489. Production of Hexadecanedioylcarnitine (reversible) (No2) (C16DCc_REVNo2)
   0.0057438 prot_Q92523 [extracellular] + pmet_C16DCc_REV [cytosol] → L-carnitine [cytosol] + Hexadecanedioyl Coenzyme A [cytosol]
   Genes: CPT1B

490. Production of Hexadecanedioylcarnitine (No2) (C16DCcNo2)
   0.0057438 prot_Q92523 [extracellular] + pmet_C16DCc [cytosol] → CoA [cytosol] + Hexadecanedioic Acid Mono-L-Carnitine Ester [cytosol]
   Genes: CPT1B

491. Production of 3-Hydroxy Hexadecadienoyl Carnitine (reversible) (No2) (C162OHc_REVNo2)
   0.0057438 prot_Q92523 [extracellular] + pmet_C162OHc_REV [cytosol] → L-carnitine [cytosol] + 3-Hydroxy Trans7,10-Hexadecadienoyl Coenzyme A [cytosol]
   Genes: CPT1B

492. Production of 3-Hydroxy Hexadecadienoyl Carnitine (No2) (C162OHcNo2)
   0.0057438 prot_Q92523 [extracellular] + pmet_C162OHc [cytosol] → CoA [cytosol] + 3-Hydroxy Trans7,10-Hexadecadienoyl Carnitine [cytosol]
   Genes: CPT1B

493. Production of 3-Hydroxyhexadecenoylcarnitine (reversible) (No2) (C161OHc_REVNo2)
   0.0057438 prot_Q92523 [extracellular] + pmet_C161OHc_REV [cytosol] → L-carnitine [cytosol] + 3-Hydroxyhexadecenoyl Coenzyme A [cytosol]
   Genes: CPT1B

494. Production of 3-Hydroxyhexadecenoylcarnitine (No2) (C161OHcNo2)
   0.0057438 prot_Q92523 [extracellular] + pmet_C161OHc [cytosol] → CoA [cytosol] + 3-Hydroxyhexadecenoylcarnitine [cytosol]
   Genes: CPT1B

495. Production of 3-Hydroxytetradecanoylcarnitine (reversible) (No2) (C14OHc_REVNo2)
   0.0057438 prot_Q92523 [extracellular] + pmet_C14OHc_REV [cytosol] → L-carnitine [cytosol] + (S)-3-hydroxytetradecanoyl-CoA [cytosol]
   Genes: CPT1B

496. Production of 3-Hydroxytetradecanoylcarnitine (No2) (C14OHcNo2)
   0.0057438 prot_Q92523 [extracellular] + pmet_C14OHc [cytosol] → CoA [cytosol] + 3-Hydroxy-Tetradecanoyl Carnitine [cytosol]
   Genes: CPT1B

497. Production of 3-Hydroxytetradeca Dienoyl Carnitine (reversible) (No2) (C142OHc_REVNo2)
   0.0057438 prot_Q92523 [extracellular] + pmet_C142OHc_REV [cytosol] → L-carnitine [cytosol] + 3-Hydroxy Trans5,8Tetradecadienoyl Coenzyme A [cytosol]
   Genes: CPT1B

498. Production of 3-Hydroxytetradeca Dienoyl Carnitine (No2) (C142OHcNo2)
   0.0057438 prot_Q92523 [extracellular] + pmet_C142OHc [cytosol] → CoA [cytosol] + 3-Hydroxy Trans5,8Tetradecadienoyl Carnitine [cytosol]
   Genes: CPT1B

499. Sink for Tetradecadienoyl Coenzyme A (sink_tetdec2coa[c])
   Tetradecadienoyl Coenzyme A [cytosol] → Tetradecadienoyl Coenzyme A [boundary] Closed in the default model.

500. Production of Tetradecadienoylcarnitine (reversible) (No2) (C142CPT1_REVNo2)
   0.0057438 prot_Q92523 [extracellular] + pmet_C142CPT1_REV [cytosol] → L-carnitine [cytosol] + Tetradecadienoyl Coenzyme A [cytosol]
   Genes: CPT1B

501. Production of Tetradecadienoylcarnitine (No2) (C142CPT1No2)
   0.0057438 prot_Q92523 [extracellular] + pmet_C142CPT1 [cytosol] → CoA [cytosol] + Tetradecadienoyl Carnitine [cytosol]
   Genes: CPT1B

502. Production of 3-Hydroxytetradecenoyl Carnitine (reversible) (No2) (C141OHc_REVNo2)
   0.0057438 prot_Q92523 [extracellular] + pmet_C141OHc_REV [cytosol] → L-carnitine [cytosol] + 3-Hydroxy Tetradecenoyl-7 Coenzyme A [cytosol]
   Genes: CPT1B

503. Production of 3-Hydroxytetradecenoyl Carnitine (No2) (C141OHcNo2)
   0.0057438 prot_Q92523 [extracellular] + pmet_C141OHc [cytosol] → CoA [cytosol] + 3-Hydroxy Tetradecenoyl-7-Carnitine [cytosol]
   Genes: CPT1B

504. Production of Myristoylcarnitine (reversible) (No2) (C140CPT1_REVNo2)
   0.0057438 prot_Q92523 [extracellular] + pmet_C140CPT1_REV [cytosol] → L-carnitine [cytosol] + myristoyl-CoA [cytosol]
   Genes: CPT1B

505. Production of Myristoylcarnitine (No2) (C140CPT1No2)
   0.0057438 prot_Q92523 [extracellular] + pmet_C140CPT1 [cytosol] → CoA [cytosol] + tetradecenoylcarnitine(5) [cytosol]
   Genes: CPT1B

506. Production of 3-Ohdodecanoylcarnitinec (reversible) (No2) (C12OHc_REVNo2)
   0.0057438 prot_Q92523 [extracellular] + pmet_C12OHc_REV [cytosol] → L-carnitine [cytosol] + (S)-3-hydroxydodecanoyl-CoA [cytosol]
   Genes: CPT1B

507. Production of 3-Ohdodecanoylcarnitinec (No2) (C12OHcNo2)
   0.0057438 prot_Q92523 [extracellular] + pmet_C12OHc [cytosol] → CoA [cytosol] + 3-Hydroxydodecanoylcarnitine [cytosol]
   Genes: CPT1B

508. Production of Dodecanoylcarnitine (reversible) (No2) (C120CPT1_REVNo2)
   0.0057438 prot_Q92523 [extracellular] + pmet_C120CPT1_REV [cytosol] → lauroyl-CoA [cytosol] + L-carnitine [cytosol]
   Genes: CPT1B

509. Production of Dodecanoylcarnitine (No2) (C120CPT1No2)
   0.0057438 prot_Q92523 [extracellular] + pmet_C120CPT1 [cytosol] → CoA [cytosol] + Lauroyl Carnitine [cytosol]
   Genes: CPT1B

510. Production of 3-Ohdecanoylcarnitinec (reversible) (No2) (C10OHc_REVNo2)
   0.0057438 prot_Q92523 [extracellular] + pmet_C10OHc_REV [cytosol] → L-carnitine [cytosol] + (S)-hydroxydecanoyl-CoA [cytosol]
   Genes: CPT1B

511. Production of 3-Ohdecanoylcarnitinec (No2) (C10OHcNo2)
   0.0057438 prot_Q92523 [extracellular] + pmet_C10OHc [cytosol] → CoA [cytosol] + 3-Hydroxydecanoylcarnitine [cytosol]
   Genes: CPT1B

512. Production of Sebacoylcarnitine (reversible) (No2) (C10DCc_REVNo2)
   0.0057438 prot_Q92523 [extracellular] + pmet_C10DCc_REV [cytosol] → L-carnitine [cytosol] + Sebacoyl Coenzyme A [cytosol]
   Genes: CPT1B

513. Production of Sebacoylcarnitine (No2) (C10DCcNo2)
   0.0057438 prot_Q92523 [extracellular] + pmet_C10DCc [cytosol] → CoA [cytosol] + Sebacoyl Carnitine [cytosol]
   Genes: CPT1B

514. Production of Decanoylcarnitine (reversible) (No2) (C100CPT1_REVNo2)
   0.0057438 prot_Q92523 [extracellular] + pmet_C100CPT1_REV [cytosol] → decanoyl-CoA [cytosol] + L-carnitine [cytosol]
   Genes: CPT1B

515. Production of Decanoylcarnitine (No2) (C100CPT1No2)
   0.0057438 prot_Q92523 [extracellular] + pmet_C100CPT1 [cytosol] → CoA [cytosol] + Decanoyl Carnitine [cytosol]
   Genes: CPT1B

516. Carnitine Fatty-Acyl Transferase (reversible) (No2) (RTOTALCRNCPT1_REVNo2)
   0.0057438 prot_Q92523 [extracellular] + pmet_RTOTALCRNCPT1_REV [cytosol] → L-carnitine [cytosol] + R Total Coenzyme A [cytosol]
   Genes: CPT1B

517. Carnitine Fatty-Acyl Transferase (No2) (RTOTALCRNCPT1No2)
   0.0057438 prot_Q92523 [extracellular] + pmet_RTOTALCRNCPT1 [cytosol] → CoA [cytosol] + R Total Carnitine [cytosol]
   Genes: CPT1B

518. Carnitine Fatty-Acyl Transferase (reversible) (No2) (RTOTAL3CRNCPT1_REVNo2)
   0.0057438 prot_Q92523 [extracellular] + pmet_RTOTAL3CRNCPT1_REV [cytosol] → L-carnitine [cytosol] + R Total 3 Coenzyme A [cytosol]
   Genes: CPT1B

519. Carnitine Fatty-Acyl Transferase (No2) (RTOTAL3CRNCPT1No2)
   0.0057438 prot_Q92523 [extracellular] + pmet_RTOTAL3CRNCPT1 [cytosol] → CoA [cytosol] + R Total 3 Carnitine [cytosol]
   Genes: CPT1B

520. Carnitine Fatty-Acyl Transferase (reversible) (No2) (RTOTAL2CRNCPT1_REVNo2)
   0.0057438 prot_Q92523 [extracellular] + pmet_RTOTAL2CRNCPT1_REV [cytosol] → L-carnitine [cytosol] + R Total 2 Coenzyme A [cytosol]
   Genes: CPT1B

521. Carnitine Fatty-Acyl Transferase (No2) (RTOTAL2CRNCPT1No2)
   0.0057438 prot_Q92523 [extracellular] + pmet_RTOTAL2CRNCPT1 [cytosol] → CoA [cytosol] + R Total 2 Carnitine [cytosol]
   Genes: CPT1B

522. Carnitine O-Palmitoyltransferase (reversible) (No2) (LNLNCACPT1_REVNo2)
   0.0057438 prot_Q92523 [extracellular] + pmet_LNLNCACPT1_REV [cytosol] → L-carnitine [cytosol] + linolenoyl-CoA [cytosol]
   Genes: CPT1B

523. Carnitine O-Palmitoyltransferase (No2) (LNLNCACPT1No2)
   0.0057438 prot_Q92523 [extracellular] + pmet_LNLNCACPT1 [cytosol] → CoA [cytosol] + Alpha-Linolenyl Carnitine [cytosol]
   Genes: CPT1B

524. Carnitine O-Palmitoyltransferase (reversible) (No2) (ELAIDCPT1_REVNo2)
   0.0057438 prot_Q92523 [extracellular] + pmet_ELAIDCPT1_REV [cytosol] → (2E)-octadecenoyl-CoA [cytosol] + L-carnitine [cytosol]
   Genes: CPT1B

525. Carnitine O-Palmitoyltransferase (No2) (ELAIDCPT1No2)
   0.0057438 prot_Q92523 [extracellular] + pmet_ELAIDCPT1 [cytosol] → (9E)-octadecenoylcarnitine [cytosol] + CoA [cytosol]
   Genes: CPT1B

526. Transport of Octadecenoyl Coenzyme A into Mitochondrial Matrix (reversible) (No2) (C181CPT1_REVNo2)
   0.0057438 prot_Q92523 [extracellular] + pmet_C181CPT1_REV [cytosol] → L-carnitine [cytosol] + oleoyl-CoA [cytosol]
   Genes: CPT1B

527. Transport of Octadecenoyl Coenzyme A into Mitochondrial Matrix (No2) (C181CPT1No2)
   0.0057438 prot_Q92523 [extracellular] + pmet_C181CPT1 [cytosol] → CoA [cytosol] + octadecenoylcarnitine(5) [cytosol]
   Genes: CPT1B

528. Carnitine O-Palmitoyltransferase (reversible) (No2) (C161CPT12_REVNo2)
   0.0057438 prot_Q92523 [extracellular] + pmet_C161CPT12_REV [cytosol] → L-carnitine [cytosol] + (2E)-hexadecenoyl-CoA [cytosol]
   Genes: CPT1B

529. Carnitine O-Palmitoyltransferase (No2) (C161CPT12No2)
   0.0057438 prot_Q92523 [extracellular] + pmet_C161CPT12 [cytosol] → CoA [cytosol] + hexadecenoylcarnitine(9) [cytosol]
   Genes: CPT1B

530. Production of Isovalerylcarnitine (reversible) (No2) (C50CPT1_REVNo2)
   0.0057438 prot_Q92523 [extracellular] + pmet_C50CPT1_REV [cytosol] → L-carnitine [cytosol] + isovaleryl-CoA [cytosol]
   Genes: CPT1B

531. Production of Isovalerylcarnitine (No2) (C50CPT1No2)
   0.0057438 prot_Q92523 [extracellular] + pmet_C50CPT1 [cytosol] → CoA [cytosol] + Isovaleryl Carnitine [cytosol]
   Genes: CPT1B

532. Aldehyde Dehydrogenase (Pristanal, NAD) (No1) (ALDD21No1)
   H2O [cytosol] + NAD+ [cytosol] + 2(S)-pristanal [cytosol] + 7.9365e-05 prot_P51648 [extracellular] → 2 H+ [cytosol] + NADH [cytosol] + pristanic acid [cytosol]
   Genes: ALDH3A2

533. Fatty-Acid- Coenzyme A Ligase (No1) (FACOAL191No1)
   ATP [cytosol] + CoA [cytosol] + pristanic acid [cytosol] + 0.0095785 prot_O14975 [extracellular] → AMP [cytosol] + PPi [cytosol] + Pristanoyl Coenzyme A [cytosol]
   Genes: SLC27A2

534. Beta Oxidation of Long Chain Fatty Acid (Odd Chain) (No1) (FAOXC170mNo1)
   7 CoA [mitochondria] + 7 FAD [mitochondria] + 7 H2O [mitochondria] + heptadecanoyl-CoA [mitochondria] + 7 NAD+ [mitochondria] + 1.4468e-05 prot_P11310 [extracellular] → 7 acetyl-CoA [mitochondria] + 7 FADH2 [mitochondria] + 7 H+ [mitochondria] + 7 NADH [mitochondria] + propanoyl-CoA [mitochondria]
   Genes: ACADM

535. Beta Oxidation of Fatty Acid (arm) (arm_FAOXC182806m)
   5 CoA + 3 FAD + 5 H2O + linoleoyl-CoA + 5 NAD+ → pmet_FAOXC182806m  (mitochondria)
   Genes: ACADM or ACADS

536. Beta Oxidation of Fatty Acid (No1) (FAOXC182806mNo1)
   1.4468e-05 prot_P11310 [extracellular] + pmet_FAOXC182806m [mitochondria] → 5 acetyl-CoA [mitochondria] + 3 FADH2 [mitochondria] + 5 H+ [mitochondria] + 5 NADH [mitochondria] + octanoyl-CoA [mitochondria]
   Genes: ACADM

537. Beta Oxidation of Fatty Acid (No2) (FAOXC182806mNo2)
   6.825e-06 prot_P16219 [extracellular] + pmet_FAOXC182806m [mitochondria] → 5 acetyl-CoA [mitochondria] + 3 FADH2 [mitochondria] + 5 H+ [mitochondria] + 5 NADH [mitochondria] + octanoyl-CoA [mitochondria]
   Genes: ACADS

538. Beta Oxidation of Fatty Acid (arm) (arm_FAOXC18280m)
   (6Z,9Z)-octadecadienoyl-CoA + 5 CoA + 3 FAD + 5 H2O + 5 NAD+ → pmet_FAOXC18280m  (mitochondria)
   Genes: ACADM or ACADS

539. Beta Oxidation of Fatty Acid (No1) (FAOXC18280mNo1)
   1.4468e-05 prot_P11310 [extracellular] + pmet_FAOXC18280m [mitochondria] → 5 acetyl-CoA [mitochondria] + 3 FADH2 [mitochondria] + 5 H+ [mitochondria] + 5 NADH [mitochondria] + octanoyl-CoA [mitochondria]
   Genes: ACADM

540. Beta Oxidation of Fatty Acid (No2) (FAOXC18280mNo2)
   6.825e-06 prot_P16219 [extracellular] + pmet_FAOXC18280m [mitochondria] → 5 acetyl-CoA [mitochondria] + 3 FADH2 [mitochondria] + 5 H+ [mitochondria] + 5 NADH [mitochondria] + octanoyl-CoA [mitochondria]
   Genes: ACADS

541. Beta Oxidation of Long Chain Fatty Acid (arm) (arm_FAOXC200180m)
   CoA + eicosanoyl-CoA + FAD + H2O + NAD+ → pmet_FAOXC200180m  (mitochondria)
   Genes: ACADM or ACADS

542. Beta Oxidation of Long Chain Fatty Acid (No1) (FAOXC200180mNo1)
   1.4468e-05 prot_P11310 [extracellular] + pmet_FAOXC200180m [mitochondria] → acetyl-CoA [mitochondria] + FADH2 [mitochondria] + H+ [mitochondria] + NADH [mitochondria] + stearoyl-CoA [mitochondria]
   Genes: ACADM

543. Beta Oxidation of Long Chain Fatty Acid (arm) (arm_FAOXC180)
   CoA + FAD + H2O + NAD+ + stearoyl-CoA → pmet_FAOXC180  (mitochondria)
   Genes: ACADM or ACADS

544. Beta Oxidation of Long Chain Fatty Acid (No1) (FAOXC180No1)
   1.4468e-05 prot_P11310 [extracellular] + pmet_FAOXC180 [mitochondria] → acetyl-CoA [mitochondria] + FADH2 [mitochondria] + H+ [mitochondria] + NADH [mitochondria] + palmitoyl-CoA [mitochondria]
   Genes: ACADM

545. Beta Oxidation of Long Chain Fatty Acid (No2) (FAOXC180No2)
   6.825e-06 prot_P16219 [extracellular] + pmet_FAOXC180 [mitochondria] → acetyl-CoA [mitochondria] + FADH2 [mitochondria] + H+ [mitochondria] + NADH [mitochondria] + palmitoyl-CoA [mitochondria]
   Genes: ACADS

546. Fatty Acid Beta Oxidation (C18->C18Oh), Mitochondrial (No1) (FAOXC18C18OHmNo1)
   FAD [mitochondria] + H2O [mitochondria] + stearoyl-CoA [mitochondria] + 2.3837e-06 prot_P49748 [extracellular] + 2.3837e-06 prot_P40939 [extracellular] → FADH2 [mitochondria] + (S)-3-Hydroxyoctadecanoyl Coenzyme A [mitochondria]
   Genes: ACADVL and HADHA

547. Beta Oxidation of Long Chain Fatty Acid (No2) (FAOXC200180mNo2)
   6.825e-06 prot_P16219 [extracellular] + pmet_FAOXC200180m [mitochondria] → acetyl-CoA [mitochondria] + FADH2 [mitochondria] + H+ [mitochondria] + NADH [mitochondria] + stearoyl-CoA [mitochondria]
   Genes: ACADS

548. Beta Oxidation of Fatty Acid (arm) (arm_FAOXC2031836m)
   CoA + dihomo-gamma-linolenoyl-CoA + FAD + H2O + NAD+ → pmet_FAOXC2031836m  (mitochondria)
   Genes: ACADM or ACADS

549. Beta Oxidation of Fatty Acid (No1) (FAOXC2031836mNo1)
   1.4468e-05 prot_P11310 [extracellular] + pmet_FAOXC2031836m [mitochondria] → acetyl-CoA [mitochondria] + FADH2 [mitochondria] + gamma-linolenoyl-CoA [mitochondria] + H+ [mitochondria] + NADH [mitochondria]
   Genes: ACADM

550. Beta Oxidation of Fatty Acid (arm) (arm_FAOXC183806m)
   5 CoA + gamma-linolenoyl-CoA + 5 H2O + 5 NAD+ + 2 O2 → pmet_FAOXC183806m  (mitochondria)
   Genes: ACADM or ACADS

551. Beta Oxidation of Fatty Acid (No1) (FAOXC183806mNo1)
   1.4468e-05 prot_P11310 [extracellular] + pmet_FAOXC183806m [mitochondria] → 5 acetyl-CoA [mitochondria] + 5 H+ [mitochondria] + 2 H2O2 [mitochondria] + 5 NADH [mitochondria] + octanoyl-CoA [mitochondria]
   Genes: ACADM

552. Beta Oxidation of Fatty Acid (No2) (FAOXC183806mNo2)
   6.825e-06 prot_P16219 [extracellular] + pmet_FAOXC183806m [mitochondria] → 5 acetyl-CoA [mitochondria] + 5 H+ [mitochondria] + 2 H2O2 [mitochondria] + 5 NADH [mitochondria] + octanoyl-CoA [mitochondria]
   Genes: ACADS

553. Fatty Acid Beta Oxidation (C18:3->C16:3), Mitochondrial (No1) (FAOXC183C163GmNo1)
   CoA [mitochondria] + FAD [mitochondria] + gamma-linolenoyl-CoA [mitochondria] + H2O [mitochondria] + NAD+ [mitochondria] + 6.825e-06 prot_P49748 [extracellular] + 6.825e-06 prot_P40939 [extracellular] + 6.825e-06 prot_P55084 [extracellular] → acetyl-CoA [mitochondria] + FADH2 [mitochondria] + H+ [mitochondria] + NADH [mitochondria] + 4,7,10-Hexadecatrienoyl Coenzyme A [mitochondria]
   Genes: ACADVL and HADHA and HADHB

554. Fatty Acid Beta Oxidation (C16:3->C16:4), Mitochondrial (No1) (FAOXC163C164GmNo1)
   FAD [mitochondria] + 4,7,10-Hexadecatrienoyl Coenzyme A [mitochondria] + 6.825e-06 prot_P49748 [extracellular] → FADH2 [mitochondria] + 2,4,7,10-Hexadecatetraenoyl Coenzyme A [mitochondria]
   Genes: ACADVL

555. Fatty Acid Beta Oxidation (C16:4->C16:3), Mitochondrial (No1) (FAOXC164GC163mNo1)
   H+ [mitochondria] + NADPH [mitochondria] + 2,4,7,10-Hexadecatetraenoyl Coenzyme A [mitochondria] + 2.924e-05 prot_Q16698 [extracellular] → NADP+ [mitochondria] + 3,7,10-Hexadecatrienoyl Coenzyme A [mitochondria]
   Genes: DECR1

556. Isomerization (C16:3), Mitochondrial (No1) (FAOXC163GmNo1)
   3,7,10-Hexadecatrienoyl Coenzyme A [mitochondria] + 1.0175e-05 prot_P42126 [extracellular] → 2,7,10-Hexadecatrienoyl Coenzyme A [mitochondria]
   Genes: ECI1

557. Fatty Acid Beta Oxidation (C16:3->C14:2), Mitochondrial (No1) (FAOXC163GC142mNo1)
   CoA [mitochondria] + H2O [mitochondria] + NAD+ [mitochondria] + 2,7,10-Hexadecatrienoyl Coenzyme A [mitochondria] + 1.8769e-05 prot_P40939 [extracellular] + 1.8769e-05 prot_P55084 [extracellular] → acetyl-CoA [mitochondria] + H+ [mitochondria] + NADH [mitochondria] + 5,8-Tetradecadienoyl Coenzyme A [mitochondria]
   Genes: HADHA and HADHB

558. Fatty Acid Beta Oxidation (C14:2->C12:2), Mitochondrial (No1) (FAOXC142C122mNo1)
   CoA [mitochondria] + FAD [mitochondria] + H2O [mitochondria] + NAD+ [mitochondria] + 5,8-Tetradecadienoyl Coenzyme A [mitochondria] + 6.825e-06 prot_P49748 [extracellular] + 6.825e-06 prot_P40939 [extracellular] + 6.825e-06 prot_P55084 [extracellular] → acetyl-CoA [mitochondria] + FADH2 [mitochondria] + H+ [mitochondria] + NADH [mitochondria] + 3,6-Dodecadienoyl Coenzyme A [mitochondria]
   Genes: ACADVL and HADHA and HADHB

559. Isomerization (C12:2), Mitochondrial (No1) (FAOXC122mNo1)
   3,6-Dodecadienoyl Coenzyme A [mitochondria] + 1.0175e-05 prot_P42126 [extracellular] → 2,6-Dodecadienoyl Coenzyme A [mitochondria]
   Genes: ECI1

560. Fatty Acid Beta Oxidation (C12:2->C10:1), Mitochondrial (No1) (FAOXC122C101mNo1)
   CoA [mitochondria] + H2O [mitochondria] + NAD+ [mitochondria] + 2,6-Dodecadienoyl Coenzyme A [mitochondria] + 1.5288e-07 prot_P30084 [extracellular] + 1.5288e-07 prot_Q16836 [extracellular] + 1.5288e-07 prot_P42765 [extracellular] → 4-cis-decenoyl-CoA [mitochondria] + acetyl-CoA [mitochondria] + H+ [mitochondria] + NADH [mitochondria]
   Genes: ECHS1 and HADH and ACAA2

561. Acyl Coenzyme A Oxidase (No1) (RE3626MNo1)
   4-cis-decenoyl-CoA [mitochondria] + O2 [mitochondria] + 12.8601 prot_Q15067 [extracellular] → 2-trans-4-cis-decadienoyl-CoA [mitochondria] + H2O2 [mitochondria]
   Genes: ACOX1

562. Reduction (C10:2->C10:1), Mitochondrial (No1) (FAOXC102C101mNo1)
   2-trans-4-cis-decadienoyl-CoA [mitochondria] + H+ [mitochondria] + NADPH [mitochondria] + 2.924e-05 prot_Q16698 [extracellular] → NADP+ [mitochondria] + trans-3-decenoyl-CoA [mitochondria]
   Genes: DECR1

563. Beta Oxidation of Fatty Acid (No2) (FAOXC2031836mNo2)
   6.825e-06 prot_P16219 [extracellular] + pmet_FAOXC2031836m [mitochondria] → acetyl-CoA [mitochondria] + FADH2 [mitochondria] + gamma-linolenoyl-CoA [mitochondria] + H+ [mitochondria] + NADH [mitochondria]
   Genes: ACADS

564. Beta Oxidation Fatty Acid (arm) (arm_FAOXC204184m)
   (8Z,11Z,14Z,17Z)-eicosatetraenoyl-CoA + CoA + FAD + H2O + NAD+ → pmet_FAOXC204184m  (mitochondria)
   Genes: ACADM or ACADS

565. Beta Oxidation Fatty Acid (No1) (FAOXC204184mNo1)
   1.4468e-05 prot_P11310 [extracellular] + pmet_FAOXC204184m [mitochondria] → (6Z,9Z,12Z,15Z)-octadecatetraenoyl-CoA [mitochondria] + acetyl-CoA [mitochondria] + FADH2 [mitochondria] + H+ [mitochondria] + NADH [mitochondria]
   Genes: ACADM

566. Beta Oxidation of Fatty Acid (arm) (arm_FAOXC18480m)
   (6Z,9Z,12Z,15Z)-octadecatetraenoyl-CoA + 5 CoA + FAD + 5 H2O + 5 NAD+ → pmet_FAOXC18480m  (mitochondria)
   Genes: ACADM or ACADS

567. Beta Oxidation of Fatty Acid (No1) (FAOXC18480mNo1)
   1.4468e-05 prot_P11310 [extracellular] + pmet_FAOXC18480m [mitochondria] → 5 acetyl-CoA [mitochondria] + FADH2 [mitochondria] + 5 H+ [mitochondria] + 5 NADH [mitochondria] + octanoyl-CoA [mitochondria]
   Genes: ACADM

568. Beta Oxidation of Fatty Acid (No2) (FAOXC18480mNo2)
   6.825e-06 prot_P16219 [extracellular] + pmet_FAOXC18480m [mitochondria] → 5 acetyl-CoA [mitochondria] + FADH2 [mitochondria] + 5 H+ [mitochondria] + 5 NADH [mitochondria] + octanoyl-CoA [mitochondria]
   Genes: ACADS

569. Fatty Acid Beta Oxidation (C18:4->C16:4), Mitochondrial (No1) (FAOXC184C164mNo1)
   (6Z,9Z,12Z,15Z)-octadecatetraenoyl-CoA [mitochondria] + CoA [mitochondria] + FAD [mitochondria] + H2O [mitochondria] + NAD+ [mitochondria] + 6.825e-06 prot_P49748 [extracellular] + 6.825e-06 prot_P40939 [extracellular] + 6.825e-06 prot_P55084 [extracellular] → acetyl-CoA [mitochondria] + FADH2 [mitochondria] + H+ [mitochondria] + NADH [mitochondria] + 4,7,10,13-Hexadecatetraenoyl Coenzyme A [mitochondria]
   Genes: ACADVL and HADHA and HADHB

570. Fatty Acid Beta Oxidation (C16:4->C16:5), Mitochondrial (No1) (FAOXC164C165mNo1)
   FAD [mitochondria] + 4,7,10,13-Hexadecatetraenoyl Coenzyme A [mitochondria] + 6.825e-06 prot_P49748 [extracellular] → FADH2 [mitochondria] + 2,4,7,10,13-Hexadecapentaenoyl Coenzyme A [mitochondria]
   Genes: ACADVL

571. Fatty Acid Beta Oxidation (C16:5->C16:4), Mitochondrial (No1) (FAOXC165C164mNo1)
   H+ [mitochondria] + NADPH [mitochondria] + 2,4,7,10,13-Hexadecapentaenoyl Coenzyme A [mitochondria] + 2.924e-05 prot_Q16698 [extracellular] → NADP+ [mitochondria] + 3,7,10,13-Hexadecatetraenoyl Coenzyme A [mitochondria]
   Genes: DECR1

572. Isomerization (C16:4), Mitochondrial (No1) (FAOXC164mNo1)
   3,7,10,13-Hexadecatetraenoyl Coenzyme A [mitochondria] + 1.0175e-05 prot_P42126 [extracellular] → 2,7,10,13-Hexadecatetraenoyl Coenzyme A [mitochondria]
   Genes: ECI1

573. Fatty Acid Beta Oxidation (C16:4->C14:3), Mitochondrial (No1) (FAOXC164C143mNo1)
   CoA [mitochondria] + H2O [mitochondria] + NAD+ [mitochondria] + 2,7,10,13-Hexadecatetraenoyl Coenzyme A [mitochondria] + 1.8769e-05 prot_P40939 [extracellular] + 1.8769e-05 prot_P55084 [extracellular] → acetyl-CoA [mitochondria] + H+ [mitochondria] + NADH [mitochondria] + 5,8,11-Tetradecatrienoyl Coenzyme A [mitochondria]
   Genes: HADHA and HADHB

574. Beta Oxidation Fatty Acid (No2) (FAOXC204184mNo2)
   6.825e-06 prot_P16219 [extracellular] + pmet_FAOXC204184m [mitochondria] → (6Z,9Z,12Z,15Z)-octadecatetraenoyl-CoA [mitochondria] + acetyl-CoA [mitochondria] + FADH2 [mitochondria] + H+ [mitochondria] + NADH [mitochondria]
   Genes: ACADS

575. Beta Oxidation of Long Chain Fatty Acid (arm) (arm_FAOXC2242046m)
   (7Z,10Z,13Z,16Z)-docosatetraenoyl-CoA + CoA + FAD + H2O + NAD+ → pmet_FAOXC2242046m  (mitochondria)
   Genes: ACADM or ACADS

576. Beta Oxidation of Long Chain Fatty Acid (No1) (FAOXC2242046mNo1)
   1.4468e-05 prot_P11310 [extracellular] + pmet_FAOXC2242046m [mitochondria] → acetyl-CoA [mitochondria] + arachidonyl-CoA [mitochondria] + FADH2 [mitochondria] + H+ [mitochondria] + NADH [mitochondria]
   Genes: ACADM

577. Beta Oxidation of Long Chain Fatty Acid (arm) (arm_FAOXC204)
   arachidonyl-CoA + 9 CoA + 5 FAD + 9 H2O + 9 NAD+ → pmet_FAOXC204  (mitochondria)
   Genes: ACADM or ACADS

578. Beta Oxidation of Long Chain Fatty Acid (No1) (FAOXC204No1)
   1.4468e-05 prot_P11310 [extracellular] + pmet_FAOXC204 [mitochondria] → 10 acetyl-CoA [mitochondria] + 5 FADH2 [mitochondria] + 9 H+ [mitochondria] + 9 NADH [mitochondria]
   Genes: ACADM

579. Beta Oxidation of Long Chain Fatty Acid (No2) (FAOXC204No2)
   6.825e-06 prot_P16219 [extracellular] + pmet_FAOXC204 [mitochondria] → 10 acetyl-CoA [mitochondria] + 5 FADH2 [mitochondria] + 9 H+ [mitochondria] + 9 NADH [mitochondria]
   Genes: ACADS

580. Beta Oxidation of Long Chain Fatty Acid (No2) (FAOXC2242046mNo2)
   6.825e-06 prot_P16219 [extracellular] + pmet_FAOXC2242046m [mitochondria] → acetyl-CoA [mitochondria] + arachidonyl-CoA [mitochondria] + FADH2 [mitochondria] + H+ [mitochondria] + NADH [mitochondria]
   Genes: ACADS

581. Beta Oxidation of Long Chain Fatty Acid (arm) (arm_FAOXC2252053m)
   (4Z,7Z,10Z,13Z,16Z)-docosapentaenoyl-CoA + CoA + H2O + NAD+ + O2 → pmet_FAOXC2252053m  (mitochondria)
   Genes: ACADM or ACADS

582. Beta Oxidation of Long Chain Fatty Acid (No1) (FAOXC2252053mNo1)
   1.4468e-05 prot_P11310 [extracellular] + pmet_FAOXC2252053m [mitochondria] → (5Z,8Z,11Z,14Z,17Z)-eicosapentaenoyl-CoA [mitochondria] + acetyl-CoA [mitochondria] + H+ [mitochondria] + H2O2 [mitochondria] + NADH [mitochondria]
   Genes: ACADM

583. Beta Oxidation of Fatty Acid (arm) (arm_FAOXC2051843m)
   (5Z,8Z,11Z,14Z,17Z)-eicosapentaenoyl-CoA + CoA + H2O + NAD+ → pmet_FAOXC2051843m  (mitochondria)
   Genes: ACADM or ACADS

584. Beta Oxidation of Fatty Acid (No1) (FAOXC2051843mNo1)
   1.4468e-05 prot_P11310 [extracellular] + pmet_FAOXC2051843m [mitochondria] → (6Z,9Z,12Z,15Z)-octadecatetraenoyl-CoA [mitochondria] + acetyl-CoA [mitochondria] + H+ [mitochondria] + NADH [mitochondria]
   Genes: ACADM

585. Beta Oxidation of Fatty Acid (No2) (FAOXC2051843mNo2)
   6.825e-06 prot_P16219 [extracellular] + pmet_FAOXC2051843m [mitochondria] → (6Z,9Z,12Z,15Z)-octadecatetraenoyl-CoA [mitochondria] + acetyl-CoA [mitochondria] + H+ [mitochondria] + NADH [mitochondria]
   Genes: ACADS

586. Beta Oxidation of Long Chain Fatty Acid (No2) (FAOXC2252053mNo2)
   6.825e-06 prot_P16219 [extracellular] + pmet_FAOXC2252053m [mitochondria] → (5Z,8Z,11Z,14Z,17Z)-eicosapentaenoyl-CoA [mitochondria] + acetyl-CoA [mitochondria] + H+ [mitochondria] + H2O2 [mitochondria] + NADH [mitochondria]
   Genes: ACADS

587. Beta Oxidation of Long Chain Fatty Acid (arm) (arm_FAOXC226205m)
   (4Z,7Z,10Z,13Z,16Z,19Z)-docosahexaenoyl-CoA + CoA + H2O + NAD+ → pmet_FAOXC226205m  (mitochondria)
   Genes: ACADM or ACADS

588. Beta Oxidation of Long Chain Fatty Acid (No1) (FAOXC226205mNo1)
   1.4468e-05 prot_P11310 [extracellular] + pmet_FAOXC226205m [mitochondria] → (5Z,8Z,11Z,14Z,17Z)-eicosapentaenoyl-CoA [mitochondria] + acetyl-CoA [mitochondria] + H+ [mitochondria] + NADH [mitochondria]
   Genes: ACADM

589. Beta Oxidation of Long Chain Fatty Acid (No2) (FAOXC226205mNo2)
   6.825e-06 prot_P16219 [extracellular] + pmet_FAOXC226205m [mitochondria] → (5Z,8Z,11Z,14Z,17Z)-eicosapentaenoyl-CoA [mitochondria] + acetyl-CoA [mitochondria] + H+ [mitochondria] + NADH [mitochondria]
   Genes: ACADS

590. Beta Oxidation of Long Chain Fatty Acid (arm) (arm_FAOXC241181x)
   (15Z)-tetracosenoyl-CoA + 3 CoA + 3 H2O + 3 NAD+ + 3 O2 → pmet_FAOXC241181x  (peroxisome)
   Genes: (ACAA1 and HSD17B4 and ACOX1) or (ACAA1 and EHHADH and ACOX1)

591. Beta Oxidation of Long Chain Fatty Acid (No1) (FAOXC241181xNo1)
   1.4172e-06 prot_Q15067 [extracellular] + 1.4172e-06 prot_P09110 [extracellular] + 1.4172e-06 prot_P51659 [extracellular] + pmet_FAOXC241181x [peroxisome] → 3 acetyl-CoA [peroxisome] + 3 H+ [peroxisome] + 3 H2O2 [peroxisome] + 3 NADH [peroxisome] + oleoyl-CoA [peroxisome]
   Genes: ACAA1 and HSD17B4 and ACOX1